1120943.3 (emmamglass/ProbioticsAndWomensHealth): Histidine metabolism
Organism: Actinomyces gerencseriae DSM 6844
12 reactions and 14 genes.
The model file names no subsystems; reactions are grouped by the subsystem or pathway that their identifiers have in BiGG, VMH, KEGG or MetaCyc, so a group may be only a fragment of its pathway.
Gene identifiers with a prefix, such as hyj:FHG12_01290, appear to be sequence matches in KEGG and can belong to other species.

1. 4-imidazolone-5-propanoate amidohydrolase, EC 3.5.2.7
   4-Imidazolone-5-propanoate + H2O -> N-Formimino-L-glutamate  (cytosol)
   Genes: hyj:FHG12_01290

2. Phosphoribosyladenosine Triphosphate:Pyrophosphate Phosphoribosyltransferase, EC 2.4.2.17
   ATP + PRPP -> Phosphoribosyl-ATP + PPi + H+  (cytosol)
   Genes: aos:AXE84_10990

3. Phosphoribosyl-Atp Pyrophosphatase, EC 3.6.1.31
   H2O + Phosphoribosyl-ATP -> PPi + 2 H+ + Phosphoribosyl-AMP  (cytosol)
   Genes: avc:NCTC10951_00782

4. 1-(5-phospho-D-ribosyl)-AMP 1,6-hydrolase, EC 3.5.4.19
   Phosphoribosyl-AMP + H2O <-> phosphoribosylformiminoaicar-phosphate  (cytosol)
   Genes: acto:C3V41_03810

5. 1-(5-Phosphoribosyl)-5-[(5-Phosphoribosylamino)Methylideneamino]Imidazole-4-Carboxamide Ketol-Isomerase, EC 5.3.1.16
   phosphoribosylformiminoaicar-phosphate <-> phosphoribulosylformimino-AICAR-phosphate  (cytosol)
   Genes: mta:Moth_2032

6. GLUTAMIDOTRANS-RXN, EC 2.4.2.-, 4.1.3.-, 4.3.2.10
   phosphoribulosylformimino-AICAR-phosphate + L-Glutamine -> D-erythro-imidazol-glycerol-phosphate + L-Glutamate + H+ + AICAR  (cytosol)
   Genes: rsy:RSUY_05230 or acq:AM609_04080 or actc:CHIBA101_1158

7. 5-Amino-2-oxopentanoate:2-oxoglutarate aminotransferase, EC 2.6.1.9
   L-Glutamate + imidazole acetol-phosphate <-> 2-Oxoglutarate + L-histidinol-phosphate  (cytosol)
   Genes: actz:CWT12_00480 or acq:AM609_04060

8. HISTIDPHOS-RXN, EC 3.1.3.15
   L-histidinol-phosphate + H2O -> Phosphate + L-Histidinol  (cytosol)
   Genes: actz:CWT12_03975

9. Histidinol dehydrogenase, EC 1.1.1.23
   L-Histidinol + NAD <-> NADH + H+ + L-Histidinal  (cytosol)
   Genes: acq:AM609_04000

10. Histidinal dehydrogenase, EC 1.1.1.23
   L-Histidinal + H2O + NAD <-> NADH + 2 H+ + L-Histidine  (cytosol)
   Genes: acq:AM609_04000

11. S-adenosyl-L-methionine:L-histidine Nalpha-methyltransferase, EC 2.1.1.44
   L-Histidine + 3 S-Adenosyl-L-methionine <-> Hercynine + 3 S-Adenosyl-homocysteine + 3 H+  (cytosol)
   Genes: pff:PFLUOLIPICF724150

12. D-erythro-1-(Imidazol-4-yl)glycerol 3-phosphate hydro-lyase, EC 4.2.1.19
   D-erythro-imidazol-glycerol-phosphate -> imidazole acetol-phosphate + H2O  (cytosol)
   Genes: ahw:NCTC11636_00710